Amino sugar and nucleotide sugar metabolism in Lactiplantibacillus plantarum ZJ316
Subsystem of 1284663.3 (emmamglass/PATHGENN), a genome-scale metabolic model of Lactiplantibacillus plantarum ZJ316. It holds 18 reactions and 27 genes.
The model file names no subsystems; reactions are grouped by the subsystem or pathway that their identifiers have in BiGG, VMH, KEGG or MetaCyc, so a group may be only a fragment of its pathway.
Identifiers like lpt:zj316_0927 are KEGG genes, often of other species, which seem to stand in for this genome's matching genes.

reaction | equation | compartment | EC | gene rule | PMID
rxn15746_c: Protein-N(pai)-phosphohistidine:sugar N(pai)-phosphotransferase | N-Acetylmuramate + Protein N-pros-phosphohistidine ⇌ 2-acetamido-3-O-[(1R)-1-carboxylatoethyl]-2-deoxy-6-O-phosphonato-beta-D-glucopyranose + Protein histidine | cytosol | 2.7.1.69 | lpt:zj316_0927 or sagq:EP23_03045 or lpl:lp_3008 or pdm:ADU72_1251 | -
rxn15535_c: Protein-N(pai)-phosphohistidine:sugar N(pai)-phosphotransferase | N-Acetyl-beta-D-glucosamine + Protein N-pros-phosphohistidine ⇌ N-Acetyl-D-glucosamine 6-phosphate + Protein histidine | cytosol | 2.7.1.69 | lpt:zj316_2822 or lpt:zj316_2460 | -
rxn01506_c: N-Acetyl-D-glucosamine 6-phosphate 2-epimerase | N-Acetyl-D-glucosamine 6-phosphate ⇌ N-Acetylmannosamine 6-phosphate | cytosol | 5.1.3.9 | plp:Ple7327_1752 or lpt:zj316_0174 | -
rxn15745_c: N-Acetylmuramate 6-Phosphate Hydro-Lyase (N-Acetyl-D-Glucosamine 6-Phosphate Forming) | 2-acetamido-3-O-[(1R)-1-carboxylatoethyl]-2-deoxy-6-O-phosphonato-beta-D-glucopyranose + H2O ⇌ D-Lactate + N-Acetyl-D-glucosamine 6-phosphate | cytosol | 4.2.1.126 | lpt:zj316_0136 | -
rxn01484_c: N-Acetyl-D-glucosamine-6-phosphate amidohydrolase | H2O + N-Acetyl-D-glucosamine 6-phosphate ⇌ Acetate + D-Glucosamine phosphate | cytosol | 3.5.1.25 | lpl:lp_0562 | -
rxn15061_c: D-Glucosamine-6-Phosphate Aminohydrolase (Ketol Isomerizing) | H2O + D-Glucosamine phosphate ⇌ NH3 + 6-O-phosphonato-beta-D-fructofuranose | cytosol | 3.5.99.6 | lpl:lp_0226 | -
rxn32450_c: Phosphoglucosamine Mutase | D-Glucosamine phosphate ⇌ D-Glucosamine1-phosphate | cytosol | 5.4.2.10 | lpj:JDM1_0683 | -
rxn30020_c: Glucosamine-1-Phosphate N-Acetyltransferase | D-Glucosamine1-phosphate + Acetyl-CoA → CoA + H+ + N-Acetyl-D-glucosamine1-phosphate | cytosol | 2.3.1.157 | lpt:zj316_0634 | -
rxn30068_c: Udp-N-Acetylglucosamine Diphosphorylase | N-Acetyl-D-glucosamine1-phosphate + UTP ⇌ PPi + UDP-N-acetylglucosamine | cytosol | 2.7.7.23 | lpt:zj316_0634 | -
rxn00461_c: Phosphoenolpyruvate:Udp-N-Acetyl-D-Glucosamine 1-Carboxyvinyl-Transferase | UDP-N-acetylglucosamine + Phosphoenolpyruvate → UDP-N-acetylglucosamine enolpyruvate + Phosphate | cytosol | 2.5.1.7 | lpt:zj316_2332 or lpl:lp_0510 or sbh:SBI_03195 | -
rxn02285_c: UDP-N-acetylmuramate:NADP+ oxidoreductase | UDP-MurNAc + NADP ⇌ UDP-N-acetylglucosamine enolpyruvate + NADPH + H+ | cytosol | 1.1.1.158, 1.3.1.98 | lpl:lp_0814 | -
rxn02284_c: UDP-N-acetylmuramate:NADP+ oxidoreductase | UDP-MurNAc + NAD ⇌ NADH + H+ + UDP-N-acetylglucosamine enolpyruvate | cytosol | 1.1.1.158, 1.3.1.98 | lpl:lp_0814 | -
rxn00297_c: UDP-N-acetyl-D-glucosamine 2-epimerase | UDP-N-acetylglucosamine ⇌ UDP-N-acetyl-D-mannosamine | cytosol | 5.1.3.14 | lpt:zj316_1201 | -
rxn31936_c: Atp:D-Glucosamine 6-Phosphotransferase | GLUM + ATP ⇌ ADP + H+ + D-Glucosamine phosphate | cytosol | 2.7.1.1, 2.7.1.8 | law:LACWKB8_1190 | -
rxn15155_c: Atp:N-Acetyl-D-Glucosamine 6-Phosphotransferase | ATP + N-Acetyl-beta-D-glucosamine ⇌ ADP + H+ + N-Acetyl-D-glucosamine 6-phosphate | cytosol | 2.7.1.59 | cgo:Corgl_1762 | -
rxn15267_c: N-Acetylneuraminate pyruvate-lyase (N-acetyl-D-mannosamine-forming) | 5-acetamido-3,5-dideoxy-D-glycero-beta-D-galacto-non-2-ulopyranosonate ⇌ Pyruvate + N-Acetyl-D-mannosamine | cytosol | 4.1.3.3 | lpl:lp_3568 | -
rxn15005_c: chitobiose N-acetylglucosaminohydrolase | Chitobiose + H2O ⇌ 2 N-Acetyl-beta-D-glucosamine | cytosol | 3.2.1.52 | cprv:CYPRO_2013 or abra:BN85314460 or pth:PTH_2281 or rbar:AWN76_000305 or aaxa:NCTC10138_00181 | -
rxn07476_c: Udp-4-Deoxy-4-Formamido-L-Arabinose:Undecaprenyl-Phosphate 4-Deoxy-4-Formamido-L-Arabinosyltransferase | UDP-L-Ara4FN + H+ + Undecaprenylphosphate ⇌ Undecaprenyl phosphate alpha-L-Ara4FN + UDP | cytosol | 2.4.2.-, 2.7.8.30 | doe:DENOEST_2063 | -

Genes: lpt:zj316_0927, sagq:EP23_03045, lpl:lp_3008, pdm:ADU72_1251, plp:Ple7327_1752, lpt:zj316_0174, lpl:lp_3568, cprv:CYPRO_2013, abra:BN85314460, pth:PTH_2281, rbar:AWN76_000305, aaxa:NCTC10138_00181, lpl:lp_0814, doe:DENOEST_2063, lpt:zj316_0634, lpt:zj316_2822, lpt:zj316_2460, lpt:zj316_0136, lpl:lp_0226, lpj:JDM1_0683, lpl:lp_0562, lpt:zj316_2332, lpl:lp_0510, sbh:SBI_03195, law:LACWKB8_1190, lpt:zj316_1201, cgo:Corgl_1762